Homo sapiens (matthiaskoenig/cy3sbml): Alternate Carbon Metabolism
Organism: Homo sapiens
18 reactions and 32 genes.
The model file names no subsystems; reactions are grouped by the subsystem or pathway that their identifiers have in BiGG, VMH, KEGG or MetaCyc, so a group may be only a fragment of its pathway.

- D-Xylulose + ATP => D-Xylulose 5-phosphate + H+ + ADP in the cytosol. xylulokinase (EC 2.7.1.17), encoded by XYLB.
- UDPglucose <=> UDPgalactose in the cytosol. UDPglucose 4-epimerase (EC 5.1.3.2), encoded by GALE.
- alpha-D-Galactose 1-phosphate + UDPglucose <=> UDPgalactose + D-Glucose 1-phosphate in the cytosol. UDPglucose--hexose-1-phosphate uridylyltransferase (EC 2.7.7.12), encoded by GALT.
- D-Glucose 1-phosphate <=> D-Glucose 6-phosphate in the cytosol. phosphoglucomutase (EC 5.4.2.2, 5.4.2.5, 5.4.2.8), encoded by PGM2 or PGM1.
- alpha-D-Ribose 1-phosphate <=> alpha-D-Ribose 5-phosphate in the cytosol. phosphopentomutase (EC 5.4.2, 5.4.2.2, 5.4.2.7), encoded by PGM1.
- NADPH + H+ + D-Lactaldehyde => (R)-Propane-1,2-diol + NADP+ in the cytosol. Propane-1,2-diol:NADP+ 1-oxidoreductase (EC 1.1.1), encoded by AKR7A2 or AKR1A1 or AKR1B1.
- Glycerol + ATP => Glycerol 3-phosphate + H+ + ADP in the cytosol. glycerol kinase (EC 2.7.1.30), encoded by GK2 or GK.
- D-Galactose + ATP => alpha-D-Galactose 1-phosphate + H+ + ADP in the cytosol. galactokinase (EC 2.7.1.6), encoded by GALK1.
- 2-Deoxy-D-ribose + ATP => 2-Deoxy-D-ribose 5-phosphate + H+ + ADP in the cytosol. R - Deoxyribokinase (EC 2.7.1.15), encoded by RBKS.
- 2-Deoxy-D-ribose 5-phosphate => Acetaldehyde + Glyceraldehyde 3-phosphate in the cytosol. deoxyribose-phosphate aldolase (EC 4.1.2.4), no gene assigned.
- H2O + NADP+ + Acetaldehyde => Acetate + NADPH + 2 H+ in the cytosol. aldehyde dehydrogenase (acetaldehyde, NADP) (EC 1.2.1.-, 1.2.1.4, 1.2.1.5), encoded by ALDH3A2 or ALDH9A1.
- H2O + NAD+ + Acetaldehyde => Acetate + 2 H+ + NADH in the cytosol. aldehyde dehydrogenase (acetaldehyde, NAD) (EC 1.2.1.3, 1.2.1.5), encoded by ALDH1A1 or ALDH3A2 or ALDH9A1.
- H2O + NAD+ + Phenylacetaldehyde => Phenylacetic acid + 2 H+ + NADH in the cytosol. aldehyde dehydrogenase (phenylacetaldehyde, NAD) (EC 1.2.1.39, 1.2.1.5), encoded by ALDH3B1 or ALDH3A1 or ALDH1A3 or ALDH3B2.
- Phenylacetic acid + ATP + CoA => Diphosphate + Phenylacetyl-CoA + AMP in the cytosol. phenylacetate-CoA ligase (EC 6.2.1.30), no gene assigned.
- Methanol + NAD+ <=> Formaldehyde + H+ + NADH in the cytosol. alcohol dehydrogenase (methanol) (EC 1.1.1.244), encoded by ADH1A or ADH1C or ADH5 or ADH7 or (ADH1B and ADH1C) or (ADH1C and ADH1A) or (ADH1B and ADH1A) or PTGR3 or ADH6 or ADH1B or ADH4 or ADHFE1.
- H2O + NAD+ + L-Lactaldehyde => 2 H+ + NADH + L-Lactate in the cytosol. lactaldehyde dehydrogenase (EC 1.2.1.22), encoded by ALDH1A1 or ALDH3A2 or ALDH9A1.
- myo-Inositol + O2 => H2O + D-Glucuronate + H+ in the cytosol. Myo-Inositol:oxygen oxidoreductase (EC 1.13.99.1), encoded by MIOX.
- D-Fructose + ATP => H+ + ADP + D-Fructose 6-phosphate in the cytosol. hexokinase (D-fructose:ATP) (EC 2.7.1.1, 2.7.1.4), encoded by HK2 or HK1 or HK3.

Genes: XYLB, GALT, GALE, PGM1, AKR7A2, AKR1A1, AKR1B1, PGM2, GK2, GK, GALK1, RBKS, ALDH3A2, ALDH9A1, ALDH1A1, ALDH3B1, ALDH3A1, ALDH1A3, ALDH3B2, ADH1A, ADH1C, ADH5, ADH7, ADH1B, PTGR3, ADH6, ADH4, ADHFE1, MIOX, HK2, HK1, HK3